One subsystem of AGORA2 Escherichia coli P0301867 1, a genome-scale metabolic model of Escherichia coli P0301867 1, version 2.01: 24 reactions and 37 genes.

reaction | equation | compartment | EC | gene rule | PMID
acetaldehyde dehydrogenase (acetylating) | Acetaldehyde + CoA + NAD+ ⇌ Acetyl-CoA + H+ + NADH | cytosol | 1.2.1.10 | ECP03018671_RS08230 or ECP03018671_RS14925 | -
Acetyl-CoA:carbon-dioxide ligase (ADP-forming) | Acetyl-CoA + Carboxybiotin-carboxyl-carrier protein → Holocarboxylase (biotin covalent bound to Lys residue of apoC) + Malonyl-CoA | cytosol | 6.4.1.2 | ECP03018671_RS14320 and ECP03018671_RS02185 | -
Pyruvate-flavodoxin oxidoreductase (EC 1.2.7.-) | Acetyl-CoA + CO2 + Reduced ferredoxin ⇌ CoA + Oxidized ferredoxin + H+ + Pyruvate | cytosol | 1.2.7.1 | ECP03018671_RS09160 | -
D-Lactate Dehydrogenase | D-lactate + NAD+ ⇌ H+ + NADH + Pyruvate | cytosol | 1.1.1.28 | ECP03018671_RS03300 or ECP03018671_RS13290 or ECP03018671_RS09175 | -
pyruvate formate lyase | CoA + Pyruvate → Acetyl-CoA + Formate | cytosol | 2.3.1.54 | (ECP03018671_RS06390 or ECP03018671_RS19300 or ECP03018671_RS24315 or ECP03018671_RS05860) or (ECP03018671_RS05865 or ECP03018671_RS24320 or ECP03018671_RS06385) | -
phosphotransacetylase | Acetyl-CoA + phosphate ⇌ Acetyl phosphate + CoA | cytosol | 2.3.1.8 | ECP03018671_RS14225 | -
acetate kinase | Acetate + ATP ⇌ Acetyl phosphate + ADP | cytosol | 2.7.2.1 | ECP03018671_RS14220 or ECP03018671_RS19305 | -
acylphosphatase (2) | Acetyl phosphate + H2O → Acetate + H+ + phosphate | cytosol | 3.6.1.7 | ECP03018671_RS06730 | -
Formate-hydrogen lyase | Formate + H+ → CO2 + Hydrogen | cytosol | 1.2.1.2, 1.12.1.2 | - | -
pyruvate oxidase | H2O + Pyruvate + Ubiquinone-8 → Acetate + CO2 + Ubiquinol-8 | cytosol | 1.2.2.2 | ECP03018671_RS06225 | -
2-Oxogluterate synthase | CO2 + NADH + Succinyl-CoA → 2-Oxoglutarate + CoA + NAD+ | cytosol | 1.2.4.2, 1.8.1.4, 2.3.1.61 | ECP03018671_RS05360 or ECP03018671_RS05365 | -
alcohol dehydrogenase (glycerol) | D-Glyceraldehyde + H+ + NADH ⇌ Glycerol + NAD+ | cytosol | 1.1.1.1 | ECP03018671_RS29535 or ECP03018671_RS08230 or ECP03018671_RS03510 or ECP03018671_RS30300 or ECP03018671_RS21935 | -
Lactaldehyde Dehydrogenase | H2O + (S)-lactaldehyde + NAD+ → 2 H+ + L-lactate + NADH | cytosol | 1.2.1.22 | ECP03018671_RS21930 or ECP03018671_RS09325 | -
L-Lactate dehydrogenase, irreversible | 2 Ferricytochrome c + L-lactate → 2 Ferrocytochrome C + 2 H+ + Pyruvate | cytosol | - | ECP03018671_RS22045 | -
L-Lactate dehydrogenase (ubiquinone) | L-lactate + Ubiquinone-8 → Pyruvate + Ubiquinol-8 | cytosol | 1.1.2.3 | ECP03018671_RS22045 | -
L-Lactate dehydrogenase (menaquinone) | L-lactate + Menaquinone 8 → Menaquinol 8 + Pyruvate | cytosol | 1.1.2.3 | ECP03018671_RS22045 | -
Malic Enzyme (NADP) | L-malate + NADP+ → CO2 + NADPH + Pyruvate | cytosol | 1.1.1.40 | ECP03018671_RS14965 | -
phosphoenolpyruvate carboxylase, reversible | H+ + Oxaloacetate + phosphate ⇌ CO2 + H2O + Phosphoenolpyruvate | cytosol | 4.1.1.31 | ECP03018671_RS24340 | -
Dihydroxyacetone phosphotransferase | glycerone + Phosphoenolpyruvate → Dihydroxyacetone phosphate + Pyruvate | cytosol | 2.7.1.121 | ECP03018671_RS08020 or ECP03018671_RS08020 or ECP03018671_RS08020 or ECP03018671_RS08025 or ECP03018671_RS08020 or ECP03018671_RS08030 | -
Methylglyoxal Synthase | Dihydroxyacetone phosphate → methylglyoxal + phosphate | cytosol | 4.2.3.3 | ECP03018671_RS06700 | -
Lactoylglutathione Lyase | Reduced glutathione + methylglyoxal → (R)-S-lactoylglutathionate(1-) | cytosol | 4.4.1.5 | ECP03018671_RS10670 | -
Hydroxyacylglutathione Hydrolase | H2O + (R)-S-lactoylglutathionate(1-) → Reduced glutathione + H+ + D-lactate | cytosol | 3.1.2.6 | ECP03018671_RS02345 | -
D-Lactate dehydrogenase irreversible | 2 Ferricytochrome c + D-lactate → 2 Ferrocytochrome C + 2 H+ + Pyruvate | cytosol | 1.1.2.4, 1.1.2.5 | ECP03018671_RS03300 or ECP03018671_RS13290 or ECP03018671_RS09175 | -
D-lactate dehydrogenase | D-lactate + Ubiquinone-8 → Pyruvate + Ubiquinol-8 | cytosol | 1.1.2.4 | ECP03018671_RS09175 or ECP03018671_RS03300 or ECP03018671_RS13290 | -

Subsystem: Pyruvate metabolism